# Biosynthesis of secondary metabolites - Legionella pneumophila subsp. pneumophila HL06041035 (serogroup 1) (part 2 of 2)
KEGG pathway lph01110
Organism: Legionella pneumophila subsp. pneumophila HL06041035 (serogroup 1) (Prokaryotes > Bacteria > other Gammaproteobacteria > Legionella)
Projected from a reference pathway through KEGG orthologs, so not all of it need apply to this organism.

## Further reactions
Pyruvate <=> Acetyl-CoA. Pyruvate + CoA + NAD+ <=> Acetyl-CoA + CO2 + NADH + H+ (R00209, EC 1.2.1.104). Catalysed by pyruvate dehydrogenase E1 component: aceE (LPV_1636); dihydrolipoyl dehydrogenase: lpd; pyruvate dehydrogenase E2 component (dihydrolipoyllysine-residue acetyltransferase): aceF (LPV_1635).
Pyruvate <=> Acetyl-CoA. 2 Reduced ferredoxin + Acetyl-CoA + CO2 + 2 H+ <=> 2 Oxidized ferredoxin + Pyruvate + CoA (R01196, EC 1.2.7.11). Catalysed by 2-oxoglutarate/2-oxoacid ferredoxin oxidoreductase subunit alpha: korA (LPV_1084); 2-oxoglutarate/2-oxoacid ferredoxin oxidoreductase subunit beta: LPV_1085.
4-Coumarate <=> 4-Hydroxystyrene. 4-Coumarate <=> 4-Hydroxystyrene + CO2 (R02952, EC 4.1.1.102). Catalysed by flavin prenyltransferase: ubiX.
Sinapyl alcohol <=> Syringyl lignin (R03919, EC 1.11.1.21). Catalysed by catalase-peroxidase: katG (LPV_0275), katB (LPV_2699).
Dopamine <=> 3,4-Dihydroxyphenylacetaldehyde. Dopamine + H2O + Oxygen <=> 3,4-Dihydroxyphenylacetaldehyde + Ammonia + Hydrogen peroxide (R04300, EC 1.4.3.21). Catalysed by primary-amine oxidase: tynA (LPV_3277).
L-Tyrosine <=> 3-(4-Hydroxyphenyl)pyruvate. L-Tyrosine + 2-Oxoglutarate <=> 3-(4-Hydroxyphenyl)pyruvate + L-Glutamate (R00734, EC 2.6.1.1, 2.6.1.9). Catalysed by aspartate aminotransferase: LPV_0086, aspB; histidinol-phosphate aminotransferase: hisC.
Coniferyl alcohol <=> Guaiacyl lignin (R02596, EC 1.11.1.21). Catalysed by catalase-peroxidase: katG, katB.
4-Coumaryl alcohol <=> p-Hydroxyphenyl lignin (R04007, EC 1.11.1.21). Catalysed by catalase-peroxidase: katG, katB.
Dimethylallyl diphosphate <=> tRNA containing 6-isopentenyladenosine. Dimethylallyl diphosphate + tRNA adenine <=> Diphosphate + tRNA containing 6-isopentenyladenosine (R01122, EC 2.5.1.75). Catalysed by tRNA dimethylallyltransferase: miaA (LPV_3043).
Menaquinone <=> Menaquinol. Menaquinone + H+ + NADH <=> Menaquinol + NAD+ (R02964, EC 1.6.5.2). Catalysed by NAD(P)H dehydrogenase (quinone): wrbA (LPV_0765).
Phylloquinol <=> Phylloquinone. Phylloquinone + NADH + H+ <=> Phylloquinol + NAD+ (R03816, EC 1.6.5.2). Catalysed by NAD(P)H dehydrogenase (quinone): wrbA.
L-Valine <=> 3-Methyl-2-oxobutanoic acid. L-Valine + H2O + NAD+ <=> 3-Methyl-2-oxobutanoic acid + Ammonia + NADH + H+ (R01434, EC 1.4.1.9). Catalysed by leucine dehydrogenase: LPV_2549.
L-Isoleucine <=> (S)-3-Methyl-2-oxopentanoic acid. L-Isoleucine + NAD+ + H2O <=> (S)-3-Methyl-2-oxopentanoic acid + Ammonia + NADH + H+ (R02196, EC 1.4.1.9). Catalysed by leucine dehydrogenase: LPV_2549.
2-Oxoglutarate <=> Succinyl-CoA. 2 Reduced ferredoxin + Succinyl-CoA + CO2 + 2 H+ <=> 2 Oxidized ferredoxin + 2-Oxoglutarate + CoA (R01197, EC 1.2.7.11, 1.2.7.3). Catalysed by 2-oxoglutarate/2-oxoacid ferredoxin oxidoreductase subunit alpha: korA; 2-oxoglutarate/2-oxoacid ferredoxin oxidoreductase subunit beta: LPV_1085.
2-Oxoglutarate <=> Succinyl-CoA. 2-Oxoglutarate + CoA + NAD+ <=> Succinyl-CoA + CO2 + NADH + H+ (R08549, EC 1.2.1.105). Catalysed by 2-oxoglutarate dehydrogenase E1 component: sucA (LPV_0642); dihydrolipoyl dehydrogenase: lpd; 2-oxoglutarate dehydrogenase E2 component (dihydrolipoamide succinyltransferase): sucB (LPV_0643).
L-Glutamate <=> L-Glutamyl 5-phosphate. ATP + L-Glutamate <=> ADP + L-Glutamyl 5-phosphate (R00239, EC 2.7.2.11). Catalysed by glutamate 5-kinase: proB (LPV_1863).
Uroporphyrinogen I <=> Coproporphyrinogen I. Uroporphyrinogen I <=> Coproporphyrinogen I + 4 CO2 (R04972, EC 4.1.1.37). Catalysed by uroporphyrinogen decarboxylase: hemE.
Heme <=> Heme O. Heme + H2O + trans,trans-Farnesyl diphosphate <=> Heme O + Diphosphate (R07411, EC 2.5.1.141). Catalysed by heme o synthase: LPV_0513.
Heme O <=> Heme A. Heme O + H2O + 2 Acceptor <=> Heme A + 2 Reduced acceptor (R07412, EC 1.17.99.9). Catalysed by heme a synthase: LPV_0512.
Heme <=> Biliverdin. Heme + 6 Reduced ferredoxin + 3 Oxygen + 6 H+ <=> Biliverdin + Fe2+ + CO + 6 Oxidized ferredoxin + 3 H2O (R11579, EC 1.14.15.20). Catalysed by heme oxygenase (biliverdin-producing, ferredoxin): LPV_0309.
3-Phospho-D-glycerate <=> 3-Phospho-D-glyceroyl phosphate. ATP + 3-Phospho-D-glycerate <=> ADP + 3-Phospho-D-glyceroyl phosphate (R01512, EC 2.7.2.3). Catalysed by phosphoglycerate kinase: pgk (LPV_0155).
L-Serine <=> Pyruvate. L-Serine <=> Pyruvate + Ammonia (R00220, EC 4.3.1.17). Catalysed by L-serine dehydratase: sdhL (LPV_0920).
O-Phospho-L-serine <=> 3-Phosphonooxypyruvate. O-Phospho-L-serine + 2-Oxoglutarate <=> 3-Phosphonooxypyruvate + L-Glutamate (R04173, EC 2.6.1.52). Catalysed by phosphoserine aminotransferase: serC (LPV_1535).
L-Cystathionine <=> L-Homocysteine. L-Cystathionine + H2O <=> L-Homocysteine + Ammonia + Pyruvate (R01286, EC 4.4.1.13). Catalysed by cysteine-S-conjugate beta-lyase: metB (LPV_1023).
2-Phospho-D-glycerate <=> Phosphoenolpyruvate. 2-Phospho-D-glycerate <=> Phosphoenolpyruvate + H2O (R00658, EC 4.2.1.11). Catalysed by enolase 1/2/3: eno (LPV_2341).
2-Phospho-D-glycerate <=> 3-Phospho-D-glycerate (R01518, EC 5.4.2.12). Catalysed by 2,3-bisphosphoglycerate-independent phosphoglycerate mutase: gpmI (LPV_0601).
Ammonia <=> L-Glutamine. L-Glutamine + H2O <=> L-Glutamate + Ammonia (R00256, EC 3.5.1.2, 6.3.5.5). Catalysed by glutaminase: LPV_0324; carbamoyl-phosphate synthase large subunit: carB; carbamoyl-phosphate synthase small subunit: carA; phosphoribosylformylglycinamidine synthase subunit PurQ / glutaminase: purQ (LPV_1937).
L-Proline <=> (S)-1-Pyrroline-5-carboxylate. L-Proline + NAD+ <=> (S)-1-Pyrroline-5-carboxylate + NADH + H+ (R01248, EC 1.5.1.2). Catalysed by pyrroline-5-carboxylate reductase: proC (LPV_2318).
L-Proline <=> (S)-1-Pyrroline-5-carboxylate. L-Proline + NADP+ <=> (S)-1-Pyrroline-5-carboxylate + NADPH + H+ (R01251, EC 1.5.1.2). Catalysed by pyrroline-5-carboxylate reductase: proC.
L-Proline <=> (S)-1-Pyrroline-5-carboxylate. L-Proline + Quinone <=> (S)-1-Pyrroline-5-carboxylate + Hydroquinone (R01253, EC 1.5.5.2). Catalysed by RHH-type transcriptional regulator, proline utilization regulon repressor / proline dehydrogenase / delta 1-pyrroline-5-carboxylate dehydrogenase: putA (LPV_1960).
ATP + Glycerol <=> ADP + sn-Glycerol 3-phosphate (R00847, EC 2.7.1.30). Catalysed by glycerol kinase: glpK (LPV_1531).
CDP-diacylglycerol <=> Phosphatidylserine. CDP-diacylglycerol + L-Serine <=> CMP + Phosphatidylserine (R01800, EC 2.7.8.8). Catalysed by CDP-diacylglycerol---serine O-phosphatidyltransferase: pssA (LPV_0576).
Phosphatidylserine <=> Phosphatidylethanolamine. Phosphatidylserine <=> Phosphatidylethanolamine + CO2 (R02055, EC 4.1.1.65). Catalysed by phosphatidylserine decarboxylase: psd (LPV_3361).
Phosphatidate <=> CDP-diacylglycerol. CTP + Phosphatidate <=> Diphosphate + CDP-diacylglycerol (R01799, EC 2.7.7.41). Catalysed by phosphatidate cytidylyltransferase: cdsA (LPV_0605).
CDP-diacylglycerol <=> Phosphatidylcholine. CDP-diacylglycerol + Choline <=> CMP + Phosphatidylcholine (R05794, EC 2.7.8.24). Catalysed by phosphatidylcholine synthase: lidK (LPV_1721).
Phosphatidate <=> 1-Acyl-sn-glycerol 3-phosphate. Phosphatidate + CoA <=> 1-Acyl-sn-glycerol 3-phosphate + Acyl-CoA (R02241, EC 2.3.1.51). Catalysed by 1-acyl-sn-glycerol-3-phosphate acyltransferase: plsC (LPV_0658).
Phosphatidylethanolamine <=> Phosphatidyl-N-methylethanolamine. S-Adenosyl-L-methionine + Phosphatidylethanolamine <=> S-Adenosyl-L-homocysteine + Phosphatidyl-N-methylethanolamine (R02056, EC 2.1.1.17). Catalysed by phosphatidylethanolamine/phosphatidyl-N-methylethanolamine N-methyltransferase: LPV_2409.
Phosphatidyl-N-methylethanolamine <=> Phosphatidyl-N-dimethylethanolamine. S-Adenosyl-L-methionine + Phosphatidyl-N-methylethanolamine <=> S-Adenosyl-L-homocysteine + Phosphatidyl-N-dimethylethanolamine (R03424, EC 2.1.1.71). Catalysed by phosphatidylethanolamine/phosphatidyl-N-methylethanolamine N-methyltransferase: LPV_2409.
Phosphatidyl-N-dimethylethanolamine <=> Phosphatidylcholine. S-Adenosyl-L-methionine + Phosphatidyl-N-dimethylethanolamine <=> S-Adenosyl-L-homocysteine + Phosphatidylcholine (R01320, EC 2.1.1.71). Catalysed by phosphatidylethanolamine/phosphatidyl-N-methylethanolamine N-methyltransferase: LPV_2409.
ADP <=> ATP. ATP + NDP <=> ADP + Nucleoside triphosphate (R00331, EC 2.7.4.6). Catalysed by nucleoside-diphosphate kinase: ndk (LPV_1682).
L-Glutamate 5-semialdehyde <=> L-Glutamyl 5-phosphate. L-Glutamate 5-semialdehyde + Orthophosphate + NADP+ <=> L-Glutamyl 5-phosphate + NADPH + H+ (R03313, EC 1.2.1.41). Catalysed by glutamate-5-semialdehyde dehydrogenase: proA (LPV_1862).
N-Methylputrescine <=> 1-Methylpyrrolinium. N-Methylputrescine + Oxygen + H+ <=> 1-Methylpyrrolinium + Hydrogen peroxide + Ammonia (R04027, EC 1.4.3.21). Catalysed by primary-amine oxidase: tynA.
sn-Glycerol 3-phosphate <=> Glycerone phosphate. sn-Glycerol 3-phosphate + NAD+ <=> Glycerone phosphate + NADH + H+ (R00842, EC 1.1.1.94). Catalysed by glycerol-3-phosphate dehydrogenase (NAD(P)+): gpsA (LPV_2576).
sn-Glycerol 3-phosphate <=> Glycerone phosphate. sn-Glycerol 3-phosphate + NADP+ <=> Glycerone phosphate + NADPH + H+ (R00844, EC 1.1.1.94). Catalysed by glycerol-3-phosphate dehydrogenase (NAD(P)+): gpsA.
sn-Glycerol 3-phosphate <=> Glycerone phosphate. sn-Glycerol 3-phosphate + FAD <=> Glycerone phosphate + FADH2 (R00848, EC 1.1.5.3). Catalysed by glycerol-3-phosphate dehydrogenase: glpD (LPV_1530).
sn-Glycerol 3-phosphate <=> 1-Acyl-sn-glycerol 3-phosphate. Acyl phosphate + sn-Glycerol 3-phosphate <=> 1-Acyl-sn-glycerol 3-phosphate + Orthophosphate (R12241, EC 2.3.1.275). Catalysed by acyl phosphate:glycerol-3-phosphate acyltransferase: LPV_2630.
D-Ribulose 5-phosphate <=> D-Xylulose 5-phosphate (R01529, EC 5.1.3.1). Catalysed by ribulose-phosphate 3-epimerase: rpe (LPV_0785).
2-Polyprenyl-6-methoxyphenol <=> 2-Polyprenyl-6-methoxy-1,4-benzoquinone. 2-Polyprenyl-6-methoxyphenol + Oxygen <=> 2-Polyprenyl-6-methoxy-1,4-benzoquinone + H2O (R08773, EC 1.14.13.-). Catalysed by 2-octaprenyl-6-methoxyphenol hydroxylase: ubiH.
2-Polyprenyl-6-methoxy-1,4-benzoquinone <=> 2-Polyprenyl-3-methyl-6-methoxy-1,4-benzoquinone. 2-Polyprenyl-6-methoxy-1,4-benzoquinone + S-Adenosyl-L-methionine <=> 2-Polyprenyl-3-methyl-6-methoxy-1,4-benzoquinone + S-Adenosyl-L-homocysteine (R08774). Catalysed by demethylmenaquinone methyltransferase / 2-methoxy-6-polyprenyl-1,4-benzoquinol methylase: ubiE.
2-Polyprenyl-3-methyl-6-methoxy-1,4-benzoquinone <=> 2-Polyprenyl-3-methyl-5-hydroxy-6-methoxy-1,4-benzoquinone. 2-Polyprenyl-3-methyl-6-methoxy-1,4-benzoquinone + Reduced acceptor + Oxygen <=> 2-Polyprenyl-3-methyl-5-hydroxy-6-methoxy-1,4-benzoquinone + Acceptor + H2O (R08775, EC 1.14.13.-). Catalysed by 3-demethoxyubiquinol 3-hydroxylase: LPV_0033.
D-Fructose 6-phosphate <=> D-Fructose 1,6-bisphosphate. ATP + D-Fructose 6-phosphate <=> ADP + D-Fructose 1,6-bisphosphate (R00756, EC 2.7.1.11). Catalysed by ATP-dependent phosphofructokinase / diphosphate-dependent phosphofructokinase: pfp (LPV_2187).
D-Fructose 1,6-bisphosphate <=> Glycerone phosphate + D-Glyceraldehyde 3-phosphate (R01068, EC 4.1.2.13). Catalysed by fructose-bisphosphate aldolase, class I: alf (LPV_0572).
D-Glyceraldehyde 3-phosphate <=> Glycerone phosphate (R01015, EC 5.3.1.1). Catalysed by triosephosphate isomerase (TIM): tpi (LPV_3143).
D-Glyceraldehyde 3-phosphate <=> 3-Phospho-D-glyceroyl phosphate. D-Glyceraldehyde 3-phosphate + Orthophosphate + NAD+ <=> 3-Phospho-D-glyceroyl phosphate + NADH + H+ (R01061, EC 1.2.1.12). Catalysed by glyceraldehyde 3-phosphate dehydrogenase (phosphorylating): gap (LPV_0156).
D-Glyceraldehyde 3-phosphate + D-Fructose 6-phosphate <=> D-Erythrose 4-phosphate + D-Xylulose 5-phosphate. D-Fructose 6-phosphate + D-Glyceraldehyde 3-phosphate <=> D-Erythrose 4-phosphate + D-Xylulose 5-phosphate (R01067, EC 2.2.1.1). Catalysed by transketolase: tkt (LPV_0157).
D-Glyceraldehyde 3-phosphate + Sedoheptulose 7-phosphate <=> D-Xylulose 5-phosphate + D-Ribose 5-phosphate. Sedoheptulose 7-phosphate + D-Glyceraldehyde 3-phosphate <=> D-Ribose 5-phosphate + D-Xylulose 5-phosphate (R01641, EC 2.2.1.1). Catalysed by transketolase: tkt.
D-Ribose 5-phosphate <=> 5-Phospho-alpha-D-ribose 1-diphosphate. ATP + D-Ribose 5-phosphate <=> AMP + 5-Phospho-alpha-D-ribose 1-diphosphate (R01049, EC 2.7.6.1). Catalysed by ribose-phosphate pyrophosphokinase: prs (LPV_0652).
D-Ribose 5-phosphate <=> D-Ribulose 5-phosphate (R01056, EC 5.3.1.6). Catalysed by ribose 5-phosphate isomerase A: rpiA (LPV_0109).
D-Fructose 6-phosphate <=> D-Fructose 1,6-bisphosphate. Diphosphate + D-Fructose 6-phosphate <=> Orthophosphate + D-Fructose 1,6-bisphosphate (R00764, EC 2.7.1.90). Catalysed by ATP-dependent phosphofructokinase / diphosphate-dependent phosphofructokinase: pfp.
2-Oxoadipate <=> Glutaryl-CoA. 2-Oxoadipate + CoA + NAD+ <=> Glutaryl-CoA + CO2 + NADH + H+ (R01933, EC 1.2.1.-). Catalysed by dihydrolipoyl dehydrogenase: lpd; 2-oxoglutarate dehydrogenase E2 component (dihydrolipoamide succinyltransferase): sucB.
Glutaryl-CoA <=> Crotonoyl-CoA. Glutaryl-CoA + Electron-transferring flavoprotein <=> Crotonoyl-CoA + Reduced electron-transferring flavoprotein + CO2 (R02488, EC 1.3.8.6). Catalysed by glutaryl-CoA dehydrogenase: gcdH (LPV_2910).
Indole <=> L-Tryptophan. L-Serine + Indole <=> L-Tryptophan + H2O (R00674, EC 4.2.1.20). Catalysed by tryptophan synthase alpha chain: trpA; tryptophan synthase beta chain: trpB.
L-Arginine <=> Agmatine. L-Arginine <=> Agmatine + CO2 (R00566, EC 4.1.1.19). Catalysed by arginine decarboxylase: speA (LPV_0008).
Agmatine <=> N-Carbamoylputrescine. Agmatine + H2O <=> N-Carbamoylputrescine + Ammonia (R01416, EC 3.5.3.12). Catalysed by agmatine deiminase: LPV_0007.
Propanoyl-CoA <=> (S)-Methylmalonyl-CoA. ATP + Propanoyl-CoA + HCO3- <=> ADP + Orthophosphate + (S)-Methylmalonyl-CoA (R01859, EC 6.4.1.3). Catalysed by propionyl-CoA carboxylase beta subunit: LPV_2488.
Isocitrate <=> Oxalosuccinate. Isocitrate + NADP+ <=> Oxalosuccinate + NADPH + H+ (R01899, EC 1.1.1.42). Catalysed by isocitrate dehydrogenase: icd (LPV_0942).
Oxalosuccinate <=> 2-Oxoglutarate. Oxalosuccinate <=> 2-Oxoglutarate + CO2 (R00268, EC 1.1.1.42). Catalysed by isocitrate dehydrogenase: icd.
(S)-Malate <=> Fumarate. (S)-Malate <=> Fumarate + H2O (R01082, EC 4.2.1.2). Catalysed by fumarate hydratase, class II: fumC (LPV_3313).
D-Glucose 1-phosphate <=> alpha-D-Glucose 6-phosphate (R00959, EC 5.4.2.2). Catalysed by phosphomannomutase / phosphoglucomutase: algC.
alpha-D-Glucose 6-phosphate <=> beta-D-Glucose 6-phosphate (R02739, EC 5.3.1.9). Catalysed by glucose-6-phosphate isomerase: gpi (LPV_0885).
beta-D-Glucose 6-phosphate <=> D-Glucono-1,5-lactone 6-phosphate. beta-D-Glucose 6-phosphate + NADP+ <=> D-Glucono-1,5-lactone 6-phosphate + NADPH + H+ (R02736, EC 1.1.1.363, 1.1.1.49). Catalysed by glucose-6-phosphate 1-dehydrogenase: zwf (LPV_0517).
D-Glucono-1,5-lactone 6-phosphate <=> 6-Phospho-D-gluconate. D-Glucono-1,5-lactone 6-phosphate + H2O <=> 6-Phospho-D-gluconate (R02035, EC 3.1.1.31). Catalysed by 6-phosphogluconolactonase: pgl (LPV_0518).
beta-D-Glucose 6-phosphate <=> D-Glucono-1,5-lactone 6-phosphate. beta-D-Glucose 6-phosphate + NAD+ <=> D-Glucono-1,5-lactone 6-phosphate + NADH + H+ (R10907, EC 1.1.1.363). Catalysed by glucose-6-phosphate 1-dehydrogenase: zwf.
alpha-D-Glucose 6-phosphate <=> beta-D-Fructose 6-phosphate (R02740, EC 5.3.1.9). Catalysed by glucose-6-phosphate isomerase: gpi.
alpha-D-Glucose 6-phosphate <=> D-Fructose 6-phosphate (R13199, EC 5.3.1.9). Catalysed by glucose-6-phosphate isomerase: gpi.
D-Glucose 1-phosphate <=> D-Glucose 6-phosphate (R08639, EC 5.4.2.2). Catalysed by phosphomannomutase / phosphoglucomutase: algC.
D-Glucose 6-phosphate <=> D-Glucose. ATP + D-Glucose <=> ADP + D-Glucose 6-phosphate (R00299, EC 2.7.1.2). Catalysed by glucokinase: glk (LPV_0520).
D-Glucose 6-phosphate <=> D-Fructose 6-phosphate (R00771, EC 5.3.1.9). Catalysed by glucose-6-phosphate isomerase: gpi.
1D-myo-Inositol 3-phosphate <=> myo-Inositol. 1D-myo-Inositol 3-phosphate + H2O <=> myo-Inositol + Orthophosphate (R01187, EC 3.1.3.25). Catalysed by myo-inositol-1(or 4)-monophosphatase: suhB (LPV_2016).
myo-Inositol <=> 2,4,6/3,5-Pentahydroxycyclohexanone. myo-Inositol + NAD+ <=> 2,4,6/3,5-Pentahydroxycyclohexanone + NADH + H+ (R01183, EC 1.1.1.18). Catalysed by myo-inositol 2-dehydrogenase / D-chiro-inositol 1-dehydrogenase: iolG (LPV_1908).
Starch <=> Maltose + Dextrin. Starch <=> Dextrin + Maltose (R02112, EC 3.2.1.1). Catalysed by alpha-amylase: LPV_1932.
Maltodextrin <=> Maltose. Maltodextrin + H2O <=> Maltose (R11262, EC 3.2.1.1). Catalysed by alpha-amylase: LPV_1932.
alpha,alpha-Trehalose <=> D-Glucose. alpha,alpha-Trehalose + H2O <=> 2 D-Glucose (R00010, EC 3.2.1.28). Catalysed by alpha,alpha-trehalase: treF (LPV_2153).
Succinate <=> Succinyl-CoA. ATP + Succinate + CoA <=> ADP + Orthophosphate + Succinyl-CoA (R00405, EC 6.2.1.5). Catalysed by succinyl-CoA synthetase alpha subunit: sucD (LPV_0645); succinyl-CoA synthetase beta subunit: sucC (LPV_0644).
Succinate <=> Fumarate. Quinone + Succinate <=> Hydroquinone + Fumarate (R02164, EC 1.3.5.1). Catalysed by succinate dehydrogenase flavoprotein subunit: sdhA (LPV_0640); succinate dehydrogenase iron-sulfur subunit: sdhB (LPV_0641); succinate dehydrogenase cytochrome b subunit: sdhC (LPV_0637); succinate dehydrogenase membrane anchor subunit: sdhD (LPV_0638).
beta-Citronellol <=> (R)-(+)-Citronellal. beta-Citronellol + NAD+ <=> (R)-(+)-Citronellal + NADH + H+ (R10125, EC 1.1.1.-). Catalysed by citronellol/citronellal dehydrogenase: LPV_1498.
Fe-coproporphyrin III <=> Coproporphyrin III. Fe-coproporphyrin III + 2 H+ <=> Coproporphyrin III + Fe2+ (R11329, EC 4.99.1.9). Catalysed by protoporphyrin/coproporphyrin ferrochelatase: hemZ.
Aminofructose 6-phosphate <=> Iminoerythrose 4-phosphate. Aminofructose 6-phosphate + D-Ribose 5-phosphate <=> Iminoerythrose 4-phosphate + Sedoheptulose 7-phosphate (R06590, EC 2.2.1.1). Catalysed by transketolase: tkt.
Cadaverine <=> 5-Aminopentanal. Cadaverine + H2O + Oxygen <=> 5-Aminopentanal + Ammonia + Hydrogen peroxide (R06740, EC 1.4.3.21). Catalysed by primary-amine oxidase: tynA.
AMP <=> ADP. ATP + AMP <=> 2 ADP (R00127, EC 2.7.4.3). Catalysed by adenylate kinase: adk (LPV_1528).
IMP <=> 1-(5'-Phosphoribosyl)-5-formamido-4-imidazolecarboxamide. IMP + H2O <=> 1-(5'-Phosphoribosyl)-5-formamido-4-imidazolecarboxamide (R01127, EC 3.5.4.10). Catalysed by phosphoribosylaminoimidazolecarboxamide formyltransferase / IMP cyclohydrolase: purH (LPV_0560).
IMP <=> Xanthosine 5'-phosphate. IMP + NAD+ + H2O <=> Xanthosine 5'-phosphate + NADH + H+ (R01130, EC 1.1.1.205). Catalysed by IMP dehydrogenase: guaB (LPV_1990), LPV_3198.
Xanthosine 5'-phosphate <=> Xanthine. Xanthosine 5'-phosphate + Diphosphate <=> Xanthine + 5-Phospho-alpha-D-ribose 1-diphosphate (R02142, EC 2.4.2.8). Catalysed by hypoxanthine phosphoribosyltransferase: ppt (LPV_1651).
Xanthosine 5'-phosphate <=> Xanthosine. Xanthosine 5'-phosphate + H2O <=> Xanthosine + Orthophosphate (R02719, EC 3.1.3.5). Catalysed by 5'-nucleotidase: LPV_3021; 5'/3'-nucleotidase: surE (LPV_1395).
Xanthosine <=> Xanthine. Xanthosine + Orthophosphate <=> Xanthine + alpha-D-Ribose 1-phosphate (R02297, EC 2.4.2.1). Catalysed by purine-nucleoside phosphorylase: xapA (LPV_1553).
L-Asparagine <=> L-Aspartate. L-Asparagine + H2O <=> L-Aspartate + Ammonia (R00485, EC 3.5.1.1). Catalysed by L-asparaginase: asg (LPV_3231).
N-Acetylornithine <=> L-Ornithine. N-Acetylornithine + H2O <=> Acetate + L-Ornithine (R00669, EC 3.5.1.16). Catalysed by acetylornithine deacetylase: argE (LPV_1317).
Ethanol <=> Acetaldehyde. Ethanol + NADP+ <=> Acetaldehyde + NADPH + H+ (R00746, EC 1.1.1.2). Catalysed by alcohol dehydrogenase (NADP+): yahK (LPV_0723).
Ethanol <=> Acetaldehyde. Ethanol + NAD+ <=> Acetaldehyde + NADH + H+ (R00754, EC 1.1.1.1). Catalysed by alcohol dehydrogenase, propanol-preferring: LPV_2819.
5-Phosphoribosylamine <=> 5-Phospho-alpha-D-ribose 1-diphosphate. 5-Phosphoribosylamine + Diphosphate + L-Glutamate <=> L-Glutamine + 5-Phospho-alpha-D-ribose 1-diphosphate + H2O (R01072, EC 2.4.2.14). Catalysed by amidophosphoribosyltransferase: purF (LPV_1935).
L-Leucine <=> 4-Methyl-2-oxopentanoate. L-Leucine + H2O + NAD+ <=> 4-Methyl-2-oxopentanoate + Ammonia + NADH + H+ (R01088, EC 1.4.1.9). Catalysed by leucine dehydrogenase: LPV_2549.
beta-D-Glucose <=> beta-D-Glucose 6-phosphate. ATP + beta-D-Glucose <=> ADP + beta-D-Glucose 6-phosphate (R01600, EC 2.7.1.2). Catalysed by glucokinase: glk.
alpha-D-Glucose <=> alpha-D-Glucose 6-phosphate. ATP + alpha-D-Glucose <=> ADP + alpha-D-Glucose 6-phosphate (R01786, EC 2.7.1.2). Catalysed by glucokinase: glk.
(S)-3-Hydroxybutanoyl-CoA <=> Acetoacetyl-CoA. (S)-3-Hydroxybutanoyl-CoA + NAD+ <=> Acetoacetyl-CoA + NADH + H+ (R01975, EC 1.1.1.35). Catalysed by 3-hydroxyacyl-CoA dehydrogenase / enoyl-CoA hydratase / 3-hydroxybutyryl-CoA epimerase: yfcX (LPV_1734).
N-Acetylornithine <=> N-Acetyl-L-glutamate 5-semialdehyde. N-Acetylornithine + 2-Oxoglutarate <=> N-Acetyl-L-glutamate 5-semialdehyde + L-Glutamate (R02283, EC 2.6.1.11). Catalysed by acetylornithine/N-succinyldiaminopimelate aminotransferase: argD (LPV_3355).
(S)-3-Hydroxybutanoyl-CoA <=> Crotonoyl-CoA. (S)-3-Hydroxybutanoyl-CoA <=> Crotonoyl-CoA + H2O (R03026, EC 4.2.1.150, 4.2.1.17). Catalysed by short-chain-enoyl-CoA hydratase: ech (LPV_1002); 3-hydroxyacyl-CoA dehydrogenase / enoyl-CoA hydratase / 3-hydroxybutyryl-CoA epimerase: yfcX.
Links (S)-2-Methylbutanoyl-CoA and CoA. (S)-2-Methylbutanoyl-CoA + Enzyme N6-(dihydrolipoyl)lysine <=> CoA + [Dihydrolipoyllysine-residue (2-methylpropanoyl)transferase] S-(2-methylbutanoyl)dihydrolipoyllysine (R03174, EC 2.3.1.168). Catalysed by 2-oxoisovalerate dehydrogenase E2 component (dihydrolipoyl transacylase): odp (LPV_1695).
5-Phosphoribosylamine <=> 5'-Phosphoribosylglycinamide. ATP + 5-Phosphoribosylamine + Glycine <=> ADP + Orthophosphate + 5'-Phosphoribosylglycinamide (R04144, EC 6.3.4.13). Catalysed by phosphoribosylamine---glycine ligase: purD (LPV_1934).
5'-Phosphoribosylglycinamide <=> 5'-Phosphoribosyl-N-formylglycinamide. 10-Formyltetrahydrofolate + 5'-Phosphoribosylglycinamide <=> Tetrahydrofolate + 5'-Phosphoribosyl-N-formylglycinamide (R04325, EC 2.1.2.2). Catalysed by phosphoribosylglycinamide formyltransferase 1: purN (LPV_1933).
5'-Phosphoribosyl-N-formylglycinamide <=> 2-(Formamido)-N1-(5'-phosphoribosyl)acetamidine. ATP + 5'-Phosphoribosyl-N-formylglycinamide + L-Glutamine + H2O <=> ADP + Orthophosphate + 2-(Formamido)-N1-(5'-phosphoribosyl)acetamidine + L-Glutamate (R04463, EC 6.3.5.3). Catalysed by phosphoribosylformylglycinamidine synthase subunit PurQ / glutaminase: purQ; phosphoribosylformylglycinamidine synthase subunit PurL: purL (LPV_1939).
2-(Formamido)-N1-(5'-phosphoribosyl)acetamidine <=> Aminoimidazole ribotide. ATP + 2-(Formamido)-N1-(5'-phosphoribosyl)acetamidine <=> ADP + Orthophosphate + Aminoimidazole ribotide (R04208, EC 6.3.3.1). Catalysed by phosphoribosylformylglycinamidine cyclo-ligase: purM (LPV_1938).
Aminoimidazole ribotide <=> 5-Carboxyamino-1-(5-phospho-D-ribosyl)imidazole. ATP + Aminoimidazole ribotide + HCO3- <=> ADP + Orthophosphate + 5-Carboxyamino-1-(5-phospho-D-ribosyl)imidazole (R07404, EC 6.3.4.18). Catalysed by 5-(carboxyamino)imidazole ribonucleotide synthase: purK (LPV_0297).
5-Carboxyamino-1-(5-phospho-D-ribosyl)imidazole <=> 1-(5-Phospho-D-ribosyl)-5-amino-4-imidazolecarboxylate (R07405, EC 5.4.99.18). Catalysed by 5-(carboxyamino)imidazole ribonucleotide mutase: purE (LPV_0298).
1-(5-Phospho-D-ribosyl)-5-amino-4-imidazolecarboxylate <=> 1-(5'-Phosphoribosyl)-5-amino-4-(N-succinocarboxamide)-imidazole. ATP + 1-(5-Phospho-D-ribosyl)-5-amino-4-imidazolecarboxylate + L-Aspartate <=> ADP + Orthophosphate + 1-(5'-Phosphoribosyl)-5-amino-4-(N-succinocarboxamide)-imidazole (R04591, EC 6.3.2.6). Catalysed by phosphoribosylaminoimidazole-succinocarboxamide synthase: purC (LPV_1936).
1-(5'-Phosphoribosyl)-5-amino-4-(N-succinocarboxamide)-imidazole <=> 1-(5'-Phosphoribosyl)-5-amino-4-imidazolecarboxamide. 1-(5'-Phosphoribosyl)-5-amino-4-(N-succinocarboxamide)-imidazole <=> Fumarate + 1-(5'-Phosphoribosyl)-5-amino-4-imidazolecarboxamide (R04559, EC 4.3.2.2). Catalysed by adenylosuccinate lyase: purB (LPV_0927).
1-(5'-Phosphoribosyl)-5-amino-4-imidazolecarboxamide <=> 1-(5'-Phosphoribosyl)-5-formamido-4-imidazolecarboxamide. 10-Formyltetrahydrofolate + 1-(5'-Phosphoribosyl)-5-amino-4-imidazolecarboxamide <=> Tetrahydrofolate + 1-(5'-Phosphoribosyl)-5-formamido-4-imidazolecarboxamide (R04560, EC 2.1.2.3). Catalysed by phosphoribosylaminoimidazolecarboxamide formyltransferase / IMP cyclohydrolase: purH.
(2S,3S)-3-Hydroxy-2-methylbutanoyl-CoA <=> 2-Methylacetoacetyl-CoA. (2S,3S)-3-Hydroxy-2-methylbutanoyl-CoA + NAD+ <=> 2-Methylacetoacetyl-CoA + NADH + H+ (R04203, EC 1.1.1.35). Catalysed by 3-hydroxyacyl-CoA dehydrogenase / enoyl-CoA hydratase / 3-hydroxybutyryl-CoA epimerase: yfcX.
(2S,3S)-3-Hydroxy-2-methylbutanoyl-CoA <=> 2-Methylbut-2-enoyl-CoA. (2S,3S)-3-Hydroxy-2-methylbutanoyl-CoA <=> 2-Methylbut-2-enoyl-CoA + H2O (R04204, EC 4.2.1.17). Catalysed by 3-hydroxyacyl-CoA dehydrogenase / enoyl-CoA hydratase / 3-hydroxybutyryl-CoA epimerase: yfcX.
2-Octaprenyl-6-methoxy-1,4-benzoquinone <=> 2-Octaprenyl-3-methyl-6-methoxy-1,4-benzoquinone. 2-Octaprenyl-6-methoxy-1,4-benzoquinone + S-Adenosyl-L-methionine <=> 2-Octaprenyl-3-methyl-6-methoxy-1,4-benzoquinone + S-Adenosyl-L-homocysteine (R04990). Catalysed by demethylmenaquinone methyltransferase / 2-methoxy-6-polyprenyl-1,4-benzoquinol methylase: ubiE.
2-Octaprenyl-3-methyl-5-hydroxy-6-methoxy-1,4-benzoquinone <=> Ubiquinone-8. 2-Octaprenyl-3-methyl-5-hydroxy-6-methoxy-1,4-benzoquinone + S-Adenosyl-L-methionine <=> Ubiquinone-8 + S-Adenosyl-L-homocysteine (R05614, EC 2.1.1.64). Catalysed by 2-polyprenyl-6-hydroxyphenyl methylase / 3-demethylubiquinone-9 3-methyltransferase: ubiG.
(S)-3-Methyl-2-oxopentanoic acid + Enzyme N6-(lipoyl)lysine <=> [Dihydrolipoyllysine-residue (2-methylpropanoyl)transferase] S-(2-methylbutanoyl)dihydrolipoyllysine + CO2 (R04225, EC 1.2.4.4). Catalysed by 2-oxoisovalerate dehydrogenase E1 component subunit alpha: LPV_1693; 2-oxoisovalerate dehydrogenase E1 component subunit beta: LPV_1694; 2-oxoisovalerate dehydrogenase E1 component: LPV_2911.
Enzyme N6-(dihydrolipoyl)lysine + NAD+ <=> Enzyme N6-(lipoyl)lysine + NADH + H+ (R07618, EC 1.8.1.4). Catalysed by dihydrolipoyl dehydrogenase: lpd.

## Other genes on the map
LPV_2823: homospermidine synthase [K00808; EC 2.5.1.44]
LPV_1308: pyruvate decarboxylase [K01568; EC 4.1.1.1]
plsX (LPV_1508): phosphate acyltransferase [K03621; EC 2.3.1.274]
LPV_0009: N-carbamoylputrescine amidase [K12251; EC 3.5.1.53]
pvcB (LPV_0258): L-tyrosine isonitrile desaturase/decarboxylase [K22874; EC 1.14.20.9, 1.14.20.10]
LPV_0257: L-tyrosine isonitrile synthase [K22952; EC 4.1.99.24]

## Modules complete in this genome
Shikimate pathway, phosphoenolpyruvate + erythrose-4P => chorismate (M00022)
Tryptophan biosynthesis, chorismate => tryptophan (M00023)
C10-C20 isoprenoid biosynthesis, bacteria (M00364)
Histidine biosynthesis, PRPP => histidine (M00026)
Heme biosynthesis, plants and bacteria, glutamate => heme (M00121)
dTDP-L-Rha biosynthesis, Glc-1P => dTDP-L-Rha (M00793)
